modelPP_PHO (edkerk/pcSecYeastSpecies): Transport, Mitochondrial
Organism: Komagataella phaffii GS115
79 reactions.
The model file names no subsystems; reactions are grouped by the subsystem or pathway that their identifiers have in BiGG, VMH, KEGG or MetaCyc, so a group may be only a fragment of its pathway.

1. 3-Carboxy-4-methyl-2-oxopentanoate transport, diffusion, mitochondrial
   3-Carboxy-4-methyl-2-oxopentanoate [cytoplasm] <-> 3-Carboxy-4-methyl-2-oxopentanoate [mitochondrion]

2. 4-aminobutanal mitochondrial transport via diffusion
   4-Aminobutanal [cytoplasm] <-> 4-Aminobutanal [mitochondrion]

3. 4-aminobutanoate mitochondrial transport via diffusion
   4-Aminobutanoate [cytoplasm] <-> 4-Aminobutanoate [mitochondrion]

4. 4-hydroxy-2-oxoglutarate mitochondrial transport via diffusion
   4-Hydroxy-2-oxoglutarate [cytoplasm] <-> 4-Hydroxy-2-oxoglutarate [mitochondrion]

5. trans-4-hydroxy-L-proline mitochondrial transport via diffusion
   trans-4-Hydroxy-L-proline [cytoplasm] <-> trans-4-Hydroxy-L-proline [mitochondrion]

6. adenine reversible transport, mitochondria
   Adenine [cytoplasm] <-> Adenine [mitochondrion]

7. arginine mitochondrial transport via proton symport
   H+ [cytoplasm] + L-Arginine [cytoplasm] -> H+ [mitochondrion] + L-Arginine [mitochondrion]

8. asparagine mitochondrial transport via proton transport
   H+ [cytoplasm] + L-Asparagine [cytoplasm] -> H+ [mitochondrion] + L-Asparagine [mitochondrion]

9. L-erythro-4-hydroxyglutamate mitochondrial transport via diffusion
   L-erythro-4-Hydroxyglutamate [cytoplasm] <-> L-erythro-4-Hydroxyglutamate [mitochondrion]

10. D-erythrose 4-phosphate mtiochondrial transport via diffusion
   D-Erythrose 4-phosphate [cytoplasm] <-> D-Erythrose 4-phosphate [mitochondrion]

11. guanosine facilated transport in mitochondria
   H+ [cytoplasm] + Guanosine [cytoplasm] -> H+ [mitochondrion] + Guanosine [mitochondrion]

12. guanine mitochondrial transport via diffusion
   Guanine [cytoplasm] <-> Guanine [mitochondrion]

13. indole-3-acetate mitochondrial transport via diffusion
   Indole-3-acetate [cytoplasm] <-> Indole-3-acetate [mitochondrion]

14. L-lactate transport, mitochondrial
   H+ [cytoplasm] + L-Lactate [cytoplasm] -> H+ [mitochondrion] + L-Lactate [mitochondrion]

15. Lysine mitochondrial transport via proton symport
   H+ [cytoplasm] + L-Lysine [cytoplasm] -> H+ [mitochondrion] + L-Lysine [mitochondrion]

16. histidine mitochondrial transport via proton symport
   H+ [cytoplasm] + L-Histidine [cytoplasm] -> H+ [mitochondrion] + L-Histidine [mitochondrion]

17. NMN mitochondrial transport via proton symport
   H+ [cytoplasm] + Nicotinamide D-ribonucleotide [cytoplasm] -> H+ [mitochondrion] + Nicotinamide D-ribonucleotide [mitochondrion]

18. panthetheine 4'-phosphate reversible mitochondrial transport
   Pantetheine 4'-phosphate [cytoplasm] <-> Pantetheine 4'-phosphate [mitochondrion]

19. Adenosine 3',5'-bisphosphate mitochondrial transport
   Adenosine 3',5'-bisphosphate [cytoplasm] <-> Adenosine 3',5'-bisphosphate [mitochondrion]

20. Phenylalanine mitochondrial transport via proton symport
   H+ [cytoplasm] + L-Phenylalanine [cytoplasm] -> H+ [mitochondrion] + L-Phenylalanine [mitochondrion]

21. PRPP reversible transport, mitochondrial
   5-Phospho-alpha-D-ribose 1-diphosphate [cytoplasm] <-> 5-Phospho-alpha-D-ribose 1-diphosphate [mitochondrion]

22. Quinolinate reversible mitochondrial transport
   Quinolinate [cytoplasm] <-> Quinolinate [mitochondrion]

23. Riboflavin reversible mitochondrial transport
   Riboflavin [cytoplasm] -> Riboflavin [mitochondrion]

24. tryptophan mitochondrial transport via proton symport
   H+ [cytoplasm] + L-Tryptophan [cytoplasm] -> H+ [mitochondrion] + L-Tryptophan [mitochondrion]

25. tyrosine mitochondrial transport via proton symport
   H+ [cytoplasm] + L-Tyrosine [cytoplasm] <-> H+ [peroxisome] + L-Tyrosine [peroxisome]

26. Farnesyl diphosphate transport into mitochondria
   Farnesyl diphosphate [cytoplasm] <-> Farnesyl diphosphate [mitochondrion]

27. 2-Dehydro-3-deoxy-D-arabino-heptonate7-phohsphate mitochondrial transport via diffusion
   2-Dehydro-3-deoxy-D-arabino-heptonate 7-phosphate [cytoplasm] <-> 2-Dehydro-3-deoxy-D-arabino-heptonate 7-phosphate [mitochondrion]

28. 2-oxoadipate transport out of mitochondria via diffusion
   2-Oxoadipate [mitochondrion] -> 2-Oxoadipate [cytoplasm]

29. 3-(4-hydroxyphenyl)pyruvate mitochondrial transport via proton symport
   H+ [cytoplasm] + 3-(4-Hydroxyphenyl)pyruvate [cytoplasm] -> H+ [mitochondrion] + 3-(4-Hydroxyphenyl)pyruvate [mitochondrion]

30. 3-Octaprenyl-4-hydroxybenzoate mitochondrial transport
   3-Hexaprenyl-4-hydroxybenzoate [cytoplasm] <-> 3-Hexaprenyl-4-hydroxybenzoate [mitochondrion]

31. 4-Aminobenzoate mitochondrial transport via diffusion
   4-Aminobenzoate [cytoplasm] <-> 4-Aminobenzoate [mitochondrion]

32. O-acetylcarnintine transport into mitochondria via diffusion
   O-Acetylcarnitine [cytoplasm] -> O-Acetylcarnitine [mitochondrion]

33. aspartate mitochondrial transport via proton symport
   H+ [cytoplasm] + L-Aspartate [cytoplasm] -> H+ [mitochondrion] + L-Aspartate [mitochondrion]

34. L-carnitine transport out of mitochondria via diffusion
   Carnitine [mitochondrion] -> Carnitine [cytoplasm]

35. dhnpt mitochondrial transport, EC 5.1.99.
   Dihydroneopterin [cytoplasm] <-> Dihydroneopterin [mitochondrion]

36. Dihydropteroate mitochondrial transport via diffusion
   Dihydropteroate [cytoplasm] <-> Dihydropteroate [mitochondrion]

37. D-lactate transport, mitochondrial
   H+ [cytoplasm] + D-Lactate [cytoplasm] -> H+ [mitochondrion] + D-Lactate [mitochondrion]

38. D-lactate/pyruvate antiport, mitochondrial
   Pyruvate [mitochondrion] + D-Lactate [cytoplasm] <-> Pyruvate [cytoplasm] + D-Lactate [mitochondrion]

39. pyruvate mitochondrial transport via proton symport
   H+ [cytoplasm] + Pyruvate [cytoplasm] -> H+ [mitochondrion] + Pyruvate [mitochondrion]

40. glycoaldehyde mitochondrial transport
   Glycolaldehyde [cytoplasm] <-> Glycolaldehyde [mitochondrion]

41. indole-3-acetaldehyde mitochondrial transport via diffusion
   Indole-3-acetaldehyde [cytoplasm] <-> Indole-3-acetaldehyde [mitochondrion]

42. pantothenate mitochondrial transport
   (R)-Pantoate [cytoplasm] <-> (R)-Pantoate [mitochondrion]

43. 2-Methylbutanal transport (mitochondrial)
   2-Methylbutanal [cytoplasm] <-> 2-Methylbutanal [mitochondrion]

44. 2-methyl-1-butanol transport (mitochondrial)
   2-methyl-1-butanol [cytoplasm] <-> 2-methyl-1-butanol [mitochondrion]

45. 2-methylpropanal transport (mitochondrial)
   2-methylpropanal [cytoplasm] <-> 2-methylpropanal [mitochondrion]

46. 3-Hexaprenyl-4,5-dihydroxybenzoate transport, mitochondrial
   3-Hexaprenyl-4,5-dihydroxybenzoate [cytoplasm] <-> 3-Hexaprenyl-4,5-dihydroxybenzoate [mitochondrion]

47. 3-methylbutanal transport (mitochondrial)
   3-Methylbutanal [cytoplasm] <-> 3-Methylbutanal [mitochondrion]

48. isoamyl alcohol transport (mitochondrial)
   Isoamyl alcohol [cytoplasm] <-> Isoamyl alcohol [mitochondrion]

49. isobutyl alcohol transport (mitochondrial)
   Isobutyl alcohol [cytoplasm] <-> Isobutyl alcohol [mitochondrion]

50. Tryptophol transport (mitochondrial)
   Indole-3-ethanol [cytoplasm] <-> Indole-3-ethanol [mitochondrion]

51. Isopentenyl diphosphate transport, mitochondrial
   Isopentenyl diphosphate [cytoplasm] <-> Isopentenyl diphosphate [mitochondrion]

52. Phenylacetaldehyde transport (mitochondrial)
   Phenylacetaldehyde [cytoplasm] <-> Phenylacetaldehyde [mitochondrion]

53. all-trans-Pentaprenyl diphosphate transport, mitochondrial
   All trans Pentaprenyl diphosphate [cytoplasm] <-> All trans Pentaprenyl diphosphate [mitochondrion]

54. 10-Formyltetrahydrofolate mitochondrial transport via diffusion
   10-Formyltetrahydrofolate [cytoplasm] <-> 10-Formyltetrahydrofolate [mitochondrion]

55. 5-Methyltetrahydrofolate mitochondrial transport via diffusion
   5-Methyltetrahydrofolate [cytoplasm] <-> 5-Methyltetrahydrofolate [mitochondrion]

56. Propionate transport, diffusion
   Propionate [cytoplasm] <-> Propionate [mitochondrion]

57. 5,6,7,8-Tetrahydrofolate transport, diffusion, mitochondrial
   Tetrahydrofolate [cytoplasm] <-> Tetrahydrofolate [mitochondrion]

58. Glutathione disulfide Mitochondrial permease
   Oxidized glutathione [cytoplasm] <-> Oxidized glutathione [mitochondrion]

59. acetoacetate mitochondrial membrane diffusion
   Acetoacetate [cytoplasm] <-> Acetoacetate [mitochondrion]

60. (S)-Methylmalonate semialdehyde transport to the mitochondria
   (S)-Methylmalonate semialdehyde [cytoplasm] <-> (S)-Methylmalonate semialdehyde [mitochondrion]

61. dihydrofolate reversible mitochondrial transport
   7,8-Dihydrofolate [cytoplasm] <-> 7,8-Dihydrofolate [mitochondrion]

62. all-trans-Hexaprenyl diphosphate Mitochondrial permease
   all-trans-Hexaprenyl diphosphate [cytoplasm] <-> all-trans-Hexaprenyl diphosphate [mitochondrion]

63. 2-Dehydropantoate mitochondrial transport
   2-Dehydropantoate [cytoplasm] <-> 2-Dehydropantoate [mitochondrion]

64. 2-Isopropylmalate transport, diffusion, mitochondrial
   3-Carboxy-3-hydroxy-4-methylpentanoate [cytoplasm] <-> 3-Carboxy-3-hydroxy-4-methylpentanoate [mitochondrion]

65. 3-methyl-2-oxobutanoate transport, diffusion, mitochondrial
   3-Methyl-2-oxobutanoate [cytoplasm] <-> 3-Methyl-2-oxobutanoate [mitochondrion]

66. 3-Methyl-2-oxopentanoate transport, diffusion, mitochondrial
   (S)-3-Methyl-2-oxopentanoate [cytoplasm] <-> (S)-3-Methyl-2-oxopentanoate [mitochondrion]

67. 4-Hydroxybenzoate mitochondrial transport
   4-Hydroxybenzoate [cytoplasm] <-> 4-Hydroxybenzoate [mitochondrion]

68. acetaldehyde mitochondrial diffusion
   Acetaldehyde [mitochondrion] <-> Acetaldehyde [cytoplasm]

69. acetate transport, mitochondrial
   Acetate [cytoplasm] <-> Acetate [mitochondrion]

70. S-adenosyl-L-homocysteine reversible transport, mitochondrial
   S-Adenosyl-L-homocysteine [cytoplasm] <-> S-Adenosyl-L-homocysteine [mitochondrion]

71. CO2 transport (diffusion), mitochondrial
   CO2 [cytoplasm] <-> CO2 [mitochondrion]

72. dihydroxyacetone phosphate transport, mitochondrial
   Dihydroxyacetone phosphate [mitochondrion] <-> Dihydroxyacetone phosphate [cytoplasm]

73. ethanol transport to mitochondria (diffusion)
   Ethanol [cytoplasm] <-> Ethanol [mitochondrion]

74. H2O transport, mitochondrial
   H2O [cytoplasm] <-> H2O [mitochondrion]

75. Hydroxymethylglutaryl-CoA reversible mitochondrial transport
   Hydroxymethylglutaryl-CoA [cytoplasm] <-> Hydroxymethylglutaryl-CoA [mitochondrion]

76. NH3 mitochondrial transport
   Ammonium [cytoplasm] <-> Ammonium [mitochondrion]

77. O2 transport (diffusion)
   Oxygen [cytoplasm] <-> Oxygen [mitochondrion]

78. 2obut transporter (mitochondrial)
   2-Oxobutanoate [cytoplasm] <-> 2-Oxobutanoate [mitochondrion]

79. 2-phenylethanol reversible transport, mitochondrial
   2-Phenylethanol [mitochondrion] <-> 2-Phenylethanol [cytoplasm]